R_gnavus (DriesClose/Validation-PaRMMoSaHN): PWY-8359
Organism: an organism or community that the file does not name
5 reactions and 2 genes.

reaction | equation | compartment | EC | gene rule | PMID
L-Serine hydro-lyase (adding homocysteine) | L-Serine + Homocysteine <-> H2O + Cystathionine | cytosol | 4.2.1.22, 4.2.1.21 | BPNJPA_09560 | -
L-Serine hydro-lyase (adding homocysteine) | L-Serine + Selenohomocysteine <-> H2O + Selenocystathionine | cytosol | 4.2.1.22, 4.2.1.21 | BPNJPA_09560 | -
L-serine hydro-lyase (adding homocysteine; L-cystathionine-forming) | L-Serine + Homocysteine <-> H2O + (2R)-2-azaniumyl-4-{[(2R)-2-azaniumyl-2-carboxylatoethyl]sulfanyl}butanoate | cytosol | 4.2.1.22, 4.2.1.21 | BPNJPA_09560 | -
L-cysteine hydrogen-sulfide-lyase (adding sulfite; L-cysteate-forming) | L-Cysteine + Sulfite -> H+ + H2S + L-Cysteate | cytosol | 4.4.1.10 | BPNJPA_09045 | -
L-serine hydro-lyase (adding hydrogen sulfide, L-cysteine-forming) | H+ + L-Serine + H2S <-> H2O + L-Cysteine | cytosol | 4.2.1.22, 4.2.1.21 | BPNJPA_09560 | -